Fatty acid biosynthesis in Homo sapiens
Subsystem of blankName (saracardoso/Metabolic_Models), a genome-scale metabolic model of Homo sapiens. It holds 62 reactions and 22 genes.

1. MAR00709, EC 3.1.2.2, 3.1.2.22
   H2O + palmitoyl-CoA => CoA + H+ + palmitate  (peroxisome)
   Genes: ACOT7 or ACOT2 or PPT1 or BAAT or ACOT4 or ACOT1 or ACOT6 or PPT2 or EGFL8
   Evidence: PMID 10092594, 6151837 Closed in the default model.

2. MAR02172, EC 3.1.2.14, 3.1.2.21
   dodecanoyl-[ACP] + H2O => [ACP] + H+ + lauric acid  (cytosol)
   Genes: OLAH or FASN Closed in the default model.

3. MAR02150, EC 2.3.1.85
   [ACP] + acetyl-CoA => acetyl-[ACP] + CoA  (cytosol)
   Genes: FASN
   Evidence: PMID 11750882, 4452359, 6137188, 7567999, 7834997, 8962082

4. MAR02151, EC 2.3.1.85, 2.3.1.39
   [ACP] + malonyl-CoA => CoA + malonyl-[ACP]  (cytosol)
   Genes: MCAT or FASN
   Evidence: PMID 11750882, 12882974, 4452359, 6137188, 7567999, 7834997, 8962082

5. 3-Oxoacyl-Acp Synthase, Mitochondrial Polyunsaturated Fatty Acid Biosynthesis (MAR02322), EC 2.3.1.85
   H+ + hexadecanoyl-[ACP] + malonyl-[ACP] => [ACP] + CO2 + 3-Oxostearoyl-ACP  (cytosol)
   Genes: OXSM
   Evidence: PMID 11750882, 4452359, 6137188, 7567999, 7834997, 8962082

6. Fatty Acid Synthase Polyunsaturated Fatty Acid Biosynthesis (MAR02323), EC 2.3.1.85
   H+ + NADPH + 3-Oxostearoyl-ACP => NADP+ + 3-Hydroxystearoyl-ACP  (cytosol)
   Genes: FASN
   Evidence: PMID 11750882, 4452359, 6137188, 7567999, 7834997, 8962082

7. Fatty Acid Synthase Polyunsaturated Fatty Acid Biosynthesis (MAR02325), EC 2.3.1.85
   3-Hydroxystearoyl-ACP => H2O + (2E)-Octadecenoyl-ACP  (cytosol)
   Genes: FASN
   Evidence: PMID 7567999

8. Fatty Acid Synthase Polyunsaturated Fatty Acid Biosynthesis (MAR02327), EC 2.3.1.85
   H+ + NADPH + (2E)-Octadecenoyl-ACP => NADP+ + Stearoyl-ACP  (cytosol)
   Genes: FASN
   Evidence: PMID 7567999

9. Oleoyl-Acp Hydrolase (MAR02329), EC 2.3.1.85
   H2O + Stearoyl-ACP => [ACP] + H+ + stearate  (cytosol)
   Genes: OLAH
   Evidence: PMID 7567999

10. MAR02177, EC 3.1.2.14, 2.3.1.85
   H2O + tetradecanoyl-[ACP] => [ACP] + H+ + myristic acid  (cytosol)
   Genes: OLAH or FASN Closed in the default model.

11. MAR02182, EC 3.1.2.14, 2.3.1.85
   H2O + hexadecanoyl-[ACP] => [ACP] + H+ + palmitate  (cytosol)
   Genes: OLAH or FASN
   Evidence: PMID 7567999 Closed in the default model.

12. Fas180 (MAR11305), EC 2.7.1.91
   3 H+ + malonyl-CoA + 2 NADPH + palmitate => CO2 + CoA + H2O + 2 NADP+ + stearate  (cytosol)
   Evidence: PMID 22041191 Closed in the default model.

13. MAR02248, EC 3.1.2.14, 2.3.1.85
   H2O + tridecanoyl-[ACP] => [ACP] + H+ + tridecylic acid  (cytosol)
   Genes: OLAH or FASN Closed in the default model.

14. MAR02253, EC 3.1.2.14, 2.3.1.85
   H2O + pentadecanoyl-[ACP] => [ACP] + H+ + pentadecylic acid  (cytosol)
   Genes: OLAH or FASN Closed in the default model.

15. MAR02258, EC 3.1.2.14, 2.3.1.85
   H2O + heptadecanoyl-[ACP] => [ACP] + H+ + margaric acid  (cytosol)
   Genes: OLAH or FASN

16. Fatty Acyl Coenzyme A Desaturase (N-C18:2CoA -> N-C18:3CoA) (MAR00145), EC 1.14.19.1
   H+ + linolenoyl-CoA + NADH + O2 => (6Z,9Z,12Z,15Z)-octadecatetraenoyl-CoA + 2 H2O + NAD+  (cytosol)
   Genes: FADS2 Closed in the default model.

17. Fatty-Acyl Coenzyme A Elongation (N-C20:4CoA) (MAR00745), EC 2.3.1.86
   (6Z,9Z,12Z,15Z)-octadecatetraenoyl-CoA + 5 H+ + malonyl-CoA + 4 NADPH + O2 => (8Z,11Z,14Z,17Z)-eicosatetraenoyl-CoA + CO2 + CoA + 3 H2O + 4 NADP+  (cytosol)
   Genes: ELOVL5 or ELOVL4 or ELOVL6 or ELOVL2
   Evidence: PMID 11138005, 15189125 Closed in the default model.

18. Fatty Acyl Coenzyme A Desaturase (N-C20:4CoA -> N-C20:5CoA) (MAR00186), EC 1.14.19.1
   (8Z,11Z,14Z,17Z)-eicosatetraenoyl-CoA + H+ + NADH + O2 => (5Z,8Z,11Z,14Z,17Z)-eicosapentaenoyl-CoA + 2 H2O + NAD+  (cytosol)
   Genes: FADS1 Closed in the default model.

19. Fatty-Acyl Coenzyme A Elongation (N-C20:5CoA) (MAR00749), EC 2.3.1.86
   (5Z,8Z,11Z,14Z,17Z)-eicosapentaenoyl-CoA + 5 H+ + malonyl-CoA + 4 NADPH + O2 => (7Z,10Z,13Z,16Z,19Z)-docosapentaenoyl-CoA + CO2 + CoA + 3 H2O + 4 NADP+  (cytosol)
   Genes: ELOVL5 or ELOVL4 or ELOVL6 or ELOVL2
   Evidence: PMID 11138005, 15189125 Closed in the default model.

20. Fatty Acyl Coenzyme A Desaturase (N-C18:2CoA -> N-C18:3CoA) (MAR00152), EC 1.14.99.25
   H+ + linoleoyl-CoA + NADH + O2 => gamma-linolenoyl-CoA + 2 H2O + NAD+  (cytosol)
   Genes: FADS2 or FADS1 Closed in the default model.

21. Fatty-Acyl Coenzyme A Elongation (N-C18:3CoA) (MAR00743), EC 2.3.1.86
   gamma-linolenoyl-CoA + 5 H+ + malonyl-CoA + 4 NADPH + O2 => CO2 + CoA + dihomo-gamma-linolenoyl-CoA + 3 H2O + 4 NADP+  (cytosol)
   Genes: ELOVL5 or ELOVL4 or ELOVL6 or ELOVL2
   Evidence: PMID 11138005, 15189125 Closed in the default model.

22. Fatty Acyl Coenzyme A Desaturase (N-C20:3CoA -> N-C20:4CoA) (MAR00181), EC 1.14.19.1
   dihomo-gamma-linolenoyl-CoA + H+ + NADH + O2 => arachidonyl-CoA + 2 H2O + NAD+  (cytosol)
   Genes: FADS1 Closed in the default model.

23. Fatty-Acyl Coenzyme A Elongation (N-C20:4CoA) (MAR00747), EC 2.3.1.86
   arachidonyl-CoA + 5 H+ + malonyl-CoA + 4 NADPH + O2 => (7Z,10Z,13Z,16Z)-docosatetraenoyl-CoA + CO2 + CoA + 3 H2O + 4 NADP+  (cytosol)
   Genes: ELOVL5 or ELOVL4 or ELOVL6 or ELOVL2
   Evidence: PMID 11138005, 15189125 Closed in the default model.

24. Fatty Acyl Coenzyme A Desaturase (N-C22:4CoA -> N-C22:5CoA) (MAR00205), EC 1.14.19.1
   H+ + NADH + O2 + (7Z,10Z,13Z,16Z)-docosatetraenoyl-CoA => (4Z,7Z,10Z,13Z,16Z)-docosapentaenoyl-CoA + 2 H2O + NAD+  (peroxisome) Closed in the default model.

25. Fatty Acyl Coenzyme A Desaturase (N-C22:5CoA -> N-C22:6CoA) (MAR00218), EC 1.14.19.1
   H+ + NADH + O2 + (7Z,10Z,13Z,16Z,19Z)-docosapentaenoyl-CoA => (4Z,7Z,10Z,13Z,16Z,19Z)-docosahexaenoyl-CoA + 2 H2O + NAD+  (peroxisome) Closed in the default model.

26. Fatty Acyl Coenzyme A Synthase (N-C8:0CoA), Lumped Reaction (MAR01036), EC 2.3.1.86
   acetyl-CoA + 9 H+ + 3 malonyl-CoA + 6 NADPH => 3 CO2 + 3 CoA + 3 H2O + 6 NADP+ + octanoyl-CoA  (cytosol)
   Genes: FASN
   Evidence: PMID 11756679, 15507492, 2669958

27. Fatty Acyl Coenzyme A Synthase (N-C10:0CoA) (MAR01012), EC 2.3.1.86
   3 H+ + malonyl-CoA + 2 NADPH + octanoyl-CoA => CO2 + CoA + decanoyl-CoA + H2O + 2 NADP+  (cytosol)
   Evidence: PMID 11756679, 15507492, 2669958 Closed in the default model.

28. Fatty-Acyl Coenzyme A Synthase (N-C12:0CoA) (MAR01019), EC 2.3.1.86
   decanoyl-CoA + 3 H+ + malonyl-CoA + 2 NADPH => CO2 + CoA + H2O + lauroyl-CoA + 2 NADP+  (cytosol)
   Evidence: PMID 11756679, 15507492 Closed in the default model.

29. Fatty-Acyl Coenzyme A Synthase (N-C14:0CoA) (MAR01024), EC 2.3.1.86
   3 H+ + lauroyl-CoA + malonyl-CoA + 2 NADPH => CO2 + CoA + H2O + myristoyl-CoA + 2 NADP+  (cytosol)
   Evidence: PMID 11756679, 15507492, 2669958 Closed in the default model.

30. Fatty-Acyl Coenzyme A Synthase (N-C16:0CoA) (MAR01031), EC 2.3.1.86
   3 H+ + malonyl-CoA + myristoyl-CoA + 2 NADPH => CO2 + CoA + H2O + 2 NADP+ + palmitoyl-CoA  (cytosol)
   Evidence: PMID 11756679, 15507492, 2669958 Closed in the default model.

31. Palmitoyl Coenzyme A Desaturase (N-C16:0CoA -> N-C16:1CoA) (MAR00144), EC 1.14.19.1
   H+ + NADH + O2 + palmitoyl-CoA => 2 H2O + NAD+ + palmitoleoyl-CoA  (cytosol)
   Genes: SCD
   Evidence: PMID 14967823

32. RE3241C (MAR03618), EC 2.3.1.16
   H+ + malonyl-CoA + palmitoleoyl-CoA => CO2 + CoA + 3-Oxo-Cis-9-Octadecenoyl Coenzyme A  (cytosol)
   Genes: ELOVL5 or ELOVL4 or ELOVL6 or ELOVL2
   Evidence: PMID 10970790 Closed in the default model.

33. RE3242C (MAR03620), EC 2.3.1.16
   H+ + NADPH + 3-Oxo-Cis-9-Octadecenoyl Coenzyme A => NADP+ + 3(S)-Hydroxy-Cis-9-Octadecenoyl Coenzyme A  (cytosol)
   Evidence: PMID 10970790 Closed in the default model.

34. RE3243C (MAR03623), EC 4.2.1.17
   3(S)-Hydroxy-Cis-9-Octadecenoyl Coenzyme A => H2O + Trans,Cis-2,9-Octadecadienoyl Coenzyme A  (cytosol)
   Evidence: PMID 10970790, 11567032, 2114179 Closed in the default model.

35. RE3244C (MAR03745), EC 5.1.99.4
   H+ + NADPH + Trans,Cis-2,9-Octadecadienoyl Coenzyme A => NADP+ + oleoyl-CoA  (cytosol)
   Evidence: PMID 10970790 Closed in the default model.

36. Fatty Acyl Coenzyme A Desaturase (N-C18:1CoA -> N-C18:2CoA) (MAR00149), EC 1.14.99.25
   H+ + NADH + O2 + oleoyl-CoA => (6Z,9Z)-octadecadienoyl-CoA + 2 H2O + NAD+  (cytosol)
   Genes: FADS2 Closed in the default model.

37. Fatty-Acyl Coenzyme A Synthase (N-C18:0CoA) (MAR01032), EC 2.3.1.86
   3 H+ + malonyl-CoA + 2 NADPH + palmitoyl-CoA => CO2 + CoA + H2O + 2 NADP+ + stearoyl-CoA  (cytosol)
   Evidence: PMID 11756679, 15507492, 2669958 Closed in the default model.

38. Stearoyl Coenzyme A Desaturase (N-C18:0CoA -> N-C18:1CoA) (MAR00146), EC 1.14.19.1
   H+ + NADH + O2 + stearoyl-CoA => 2 H2O + NAD+ + oleoyl-CoA  (cytosol)
   Genes: SCD
   Evidence: PMID 14967823

39. Stearoyl Coenzyme A Desaturase (N-C18:0CoA -> N-C18:1CoA) (MAR00147), EC 1.14.19.1
   H+ + NADH + O2 + stearoyl-CoA => 2 H2O + NAD+ + 11-Octadecenoyl Coenzyme A  (cytosol)
   Genes: SCD
   Evidence: PMID 14967823

40. Fatty Acyl Coenzyme A Desaturase (N-C18:1CoA -> N-C18:2CoA) (MAR00150), EC 1.14.19.1
   H+ + NADH + O2 + 11-Octadecenoyl Coenzyme A => (6Z,9Z)-octadecadienoyl-CoA + 2 H2O + NAD+  (cytosol)
   Genes: FADS2 Closed in the default model.

41. Stearoyl Coenzyme A Desaturase (N-C18:0CoA -> N-C18:1CoA) (MAR00148), EC 1.14.19.1
   H+ + NADH + O2 + stearoyl-CoA => (2E)-octadecenoyl-CoA + 2 H2O + NAD+  (cytosol)
   Genes: SCD
   Evidence: PMID 14967823

42. Fatty Acyl Coenzyme A Desaturase (N-C18:1CoA -> N-C18:2CoA) (MAR00151), EC 1.14.99.25
   (2E)-octadecenoyl-CoA + H+ + NADH + O2 => (6Z,9Z)-octadecadienoyl-CoA + 2 H2O + NAD+  (cytosol)
   Genes: FADS2 Closed in the default model.

43. Desaturation of Myristic Acid to 9-Tetradecenoic Acid (MAR09938), EC 1.14.19.1
   H+ + myristoyl-CoA + NADH + O2 => 2 H2O + NAD+ + Tetradecenoyl Coenzyme A (N-C14:1)  (cytosol)
   Genes: FADS2 Closed in the default model.

44. B-Ketoacyl Synthetase (Palmitate, N-C16:0) (MAR01471), EC 2.3.1.85
   acetyl-CoA + 20 H+ + 7 malonyl-CoA + 14 NADPH => 7 CO2 + 8 CoA + 6 H2O + 14 NADP+ + palmitate  (cytosol)
   Evidence: PMID 11756679, 15507492, 2669958 Closed in the default model.

45. (3R)-3-Hydroxytetradecanoyl-[Acyl-Carrier-Protein]:NADP+ Oxidoreductase Fatty Acid Biosynthesis (MAR02185), EC 2.3.1.85
   HMA + NADP+ => 3-oxotetradecanoyl-[ACP] + H+ + NADPH  (cytosol)
   Genes: FASN
   Evidence: PMID 11750882, 4452359, 6137188, 7567999, 7834997, 8962082

46. RE0569E (MAR02494)
   H+ + malonyl-CoA + eicosanoyl-CoA => CO2 + CoA + 3-oxodocosanoyl-CoA  (extracellular)
   Genes: LOXL2
   Evidence: PMID 10479480 Closed in the default model.

47. RE3241R (MAR03619), EC 2.3.1.16
   H+ + malonyl-CoA + palmitoleoyl-CoA => CO2 + CoA + 3-Oxo-Cis-9-Octadecenoyl Coenzyme A  (endoplasmic reticulum)
   Genes: ELOVL5 or ELOVL1 or ELOVL6 or ELOVL2
   Evidence: PMID 10970790

48. RE3242R (MAR03621), EC 4.2.1.17
   H+ + NADPH + 3-Oxo-Cis-9-Octadecenoyl Coenzyme A <=> NADP+ + 3(S)-Hydroxy-Cis-9-Octadecenoyl Coenzyme A  (endoplasmic reticulum)
   Genes: ELOVL1
   Evidence: PMID 10970790

49. RE3243R (MAR03624), EC 4.2.1.17
   3(S)-Hydroxy-Cis-9-Octadecenoyl Coenzyme A <=> H2O + Trans,Cis-2,9-Octadecadienoyl Coenzyme A  (endoplasmic reticulum)
   Genes: ELOVL1
   Evidence: PMID 10970790, 11567032, 2114179

50. RE3244R (MAR03749)
   H+ + NADPH + Trans,Cis-2,9-Octadecadienoyl Coenzyme A <=> NADP+ + oleoyl-CoA  (endoplasmic reticulum)
   Genes: ELOVL1
   Evidence: PMID 10970790

51. RE3224R (MAR03604)
   H+ + malonyl-CoA + oleoyl-CoA => CO2 + CoA + 3-oxo-11-cis-eicosenoyl-CoA  (endoplasmic reticulum)
   Genes: ELOVL5 or ELOVL1 or ELOVL6 or ELOVL2
   Evidence: PMID 10970790

52. RE3227R (MAR03607)
   H+ + NADPH + 3-oxo-11-cis-eicosenoyl-CoA <=> NADP+ + 3(S)-hydroxy-11-cis-eicosenoyl-CoA  (endoplasmic reticulum)
   Genes: ELOVL1
   Evidence: PMID 10970790

53. RE3228R (MAR03608)
   3(S)-hydroxy-11-cis-eicosenoyl-CoA <=> H2O + trans,cis-2,11-eicosadienoyl-CoA  (endoplasmic reticulum)
   Genes: ELOVL1
   Evidence: PMID 10970790

54. RE3229R (MAR03609)
   H+ + NADPH + trans,cis-2,11-eicosadienoyl-CoA <=> (11Z)-eicosenoyl-CoA + NADP+  (endoplasmic reticulum)
   Genes: ELOVL1
   Evidence: PMID 10970790

55. RE3225R (MAR03605)
   (11Z)-eicosenoyl-CoA + H+ + malonyl-CoA => CO2 + CoA + 3-oxo-13cis-docosenoyl-CoA  (endoplasmic reticulum)
   Genes: ELOVL5 or ELOVL1 or ELOVL6 or ELOVL2
   Evidence: PMID 10970790

56. RE3230R (MAR03610)
   H+ + NADPH + 3-oxo-13cis-docosenoyl-CoA <=> NADP+ + 3(S)-hydroxy-13-cis-docosenoyl-CoA  (endoplasmic reticulum)
   Genes: ELOVL1
   Evidence: PMID 10970790

57. RE3231R (MAR03611)
   3(S)-hydroxy-13-cis-docosenoyl-CoA <=> H2O + trans,cis-2,13-docosadienoyl-CoA  (endoplasmic reticulum)
   Genes: ELOVL1
   Evidence: PMID 10970790

58. RE3232R (MAR03612)
   H+ + NADPH + trans,cis-2,13-docosadienoyl-CoA <=> (13Z)-docosenoyl-CoA + NADP+  (endoplasmic reticulum)
   Genes: ELOVL1
   Evidence: PMID 10970790

59. RE3226R (MAR03606)
   (13Z)-docosenoyl-CoA + H+ + malonyl-CoA => CO2 + CoA + 3-oxo-cis-15-tetracosaenoyl-CoA  (endoplasmic reticulum)
   Genes: ELOVL5 or ELOVL1 or ELOVL6 or ELOVL2
   Evidence: PMID 10970790

60. RE3234R (MAR03615), EC 1.1.1.35
   H+ + NADPH + 3-oxo-cis-15-tetracosaenoyl-CoA <=> NADP+ + 3(S)-hydroxy-cis-15-tetracosaenoyl-CoA  (endoplasmic reticulum)
   Genes: ELOVL1
   Evidence: PMID 10970790

61. RE3235R (MAR03616), EC 1.1.1.35
   3(S)-hydroxy-cis-15-tetracosaenoyl-CoA <=> H2O + trans,cis-2,15-tetracosadienoyl-CoA  (endoplasmic reticulum)
   Genes: ELOVL1
   Evidence: PMID 10970790

62. RE3236R (MAR03617)
   H+ + NADPH + trans,cis-2,15-tetracosadienoyl-CoA <=> (15Z)-tetracosenoyl-CoA + NADP+  (endoplasmic reticulum)
   Genes: ELOVL1
   Evidence: PMID 10970790